Lactobacillus plantarum strain DSM 2601 (Tjmoutinho/Lactobacillus): Steroid biosynthesis
Organism: Lactiplantibacillus plantarum
3 reactions and 1 gene.
The model file names no subsystems; reactions are grouped by the subsystem or pathway that their identifiers have in BiGG, VMH, KEGG or MetaCyc, so a group may be only a fragment of its pathway.

1. rxn07312, EC 2.1.1.41
   S-Adenosyl-L-methionine + Cycloartenol ⇌ S-Adenosyl-homocysteine + H+ + 24-Methylenecycloartanol  (cytosol)
   Genes: 1590_._345_._peg_._380

2. S-Adenosyl-L-methionine:zymosterol C-methyltransferase, EC 2.1.1.41
   S-Adenosyl-L-methionine + Zymosterol ⇌ S-Adenosyl-homocysteine + H+ + Fecosterol  (cytosol)
   Genes: 1590_._345_._peg_._380

3. (S)-2,3-Epoxysqualene mutase (cyclizing, lanosterol-forming), EC 5.4.99.7
   Lanosterol → Squalene 2,3-oxide  (cytosol)